AGORA2 Lactobacillus iners LEAF 2062A h1: Pentose and glucuronate interconversions
Organism: Lactobacillus iners LEAF 2062A h1
7 reactions and 10 genes.
Reactions are grouped by the subsystem they have in other AGORA2 strains.

reaction | equation | compartment | EC | gene rule | PMID
L-arabinose isomerase | L-arabinose ⇌ L-Ribulose | cytoplasm | 5.3.1.4 | HMPREF9218_RS00440 or WP_006732290.1 | -
GDP-L-galactose phosphorylase | phosphate + GDP-L-galactose ⇌ D-galactopyranose 1-phosphate + GDP + H+ | cytoplasm | - | WP_006735636.1 | -
D-Galactono-1,4-lactone hydroxyacylhydrolase | gamma-D-Galactonolactone + H2O ⇌ D-Galactonate + H+ | cytoplasm | - | WP_006730577.1 | -
ATP:D-galacturonate 1-phosphotransferase | ATP + D-Galacturonate ⇌ ADP + D-Galacturonate 1-phosphate | cytoplasm | - | udk [WP_006729167.1] or HMPREF9218_RS00110 | -
L-ribulose-5-phosphate 3-epimerase | L-Ribulose 5-phosphate ⇌ L-Xylulose 5-phosphate | cytoplasm | - | 879303.3.22_38.peg | -
Rhamnulose-1-phosphate aldolase (xylulose-1-phosphate) | L-Xylulose 1-phosphate → Dihydroxyacetone phosphate + glycolaldehyde | cytoplasm | 4.1.2.19 | HMPREF9218_RS00015 | -
xylose isomerase | aldehydo-D-xylose ⇌ D-xylulose | cytoplasm | 5.3.1.5 | G6Z82_RS04400 [WP_006731908.1] or HMPREF9218_RS00420 | -